Glyoxylate Metabolism in an organism or community that the file does not name
Subsystem of SRR9206111.asm1 (Gibbons-Lab/2021_microbiome_course_data), a genome-scale metabolic model of an organism or community that the file does not name. It holds 5 reactions and 4 genes.
The model file names no subsystems; reactions are grouped by the subsystem or pathway that their identifiers have in BiGG, VMH, KEGG or MetaCyc, so a group may be only a fragment of its pathway.

1. Dehydroglycine Hydratase
   Dehydroglycine + H2O + H+ => Glyoxylate + Ammonium  (cytosol)
   Genes: none (spontaneous)

2. Glyoxalate carboligase, EC 4.1.1.47
   2 Glyoxylate + H+ => 2-Hydroxy-3-oxopropanoate + CO2  (cytosol)
   Genes: k141_1018_3

3. Glycolate dehydrogenase (NAD), EC 1.1.1.26, 1.1.1.29, 1.1.1.79
   Glyoxylate + H+ + NADH => Glycolate + NAD+  (cytosol)
   Genes: k141_1172_177 or k141_863_9

4. Glycolate dehydrogenase (NADP), EC 1.1.1.79
   Glyoxylate + H+ + NADPH => Glycolate + NADP+  (cytosol)
   Genes: k141_1172_177 or k141_863_9

5. Glycerate kinase, EC 2.7.1.31
   ATP + (R)-Glycerate => 3-Phospho-D-glycerate + ADP + H+  (cytosol)
   Genes: k141_269_2

Genes: k141_1018_3, k141_269_2, k141_1172_177, k141_863_9